One subsystem of SRR9220087.asm1 (Gibbons-Lab/2021_microbiome_course_data), a genome-scale metabolic model of an organism or community that the file does not name: 3 reactions and 2 genes.
The model file names no subsystems; reactions are grouped by the subsystem or pathway that their identifiers have in BiGG, VMH, KEGG or MetaCyc, so a group may be only a fragment of its pathway.

1. L-aspartate oxidase, EC 1.4.1.21
   L-Aspartate + NAD+ => 2 H+ + Iminoaspartate + NADH  (cytosol)
   Genes: k141_61_45

2. L-aspartate oxidase, EC 1.4.1.21
   L-Aspartate + NADP+ => 2 H+ + Iminoaspartate + NADPH  (cytosol)
   Genes: k141_61_45

3. NAPRTase (rev), EC 2.4.2.11
   H+ + Nicotinate + 5-Phospho-alpha-D-ribose 1-diphosphate <=> Nicotinate D-ribonucleotide + Diphosphate  (cytosol)
   Genes: k141_31_48

Subsystem: Nicotinate and nicotinamide metabolism